One subsystem of Bifidobacterium longum infantis ATCC 15697 (cgj-tang/MAMBO_MCMC_run), a genome-scale metabolic model of Bifidobacterium longum subsp. infantis: 13 reactions and 12 genes.
The model file names no subsystems; reactions are grouped by the subsystem or pathway that their identifiers have in BiGG, VMH, KEGG or MetaCyc, so a group may be only a fragment of its pathway.

reaction | equation | compartment | EC | gene rule | PMID
histidinol-phosphatase | H2O + L-Histidinol phosphate → L-Histidinol + phosphate | cytosol | 3.1.3.15 | - | -
histidinol dehydrogenase | H2O + L-Histidinol + 2 NAD+ → 3 H+ + L-histidine + 2 NADH | cytosol | 1.1.1.23 | 391904.5.peg.823 | -
L-histidinol:NAD+ oxidoreductase | L-Histidinol + NAD+ ⇌ H+ + L-Histidinal + NADH | cytosol | - | 0000000.0.peg.823 | -
L-histidinal:NAD+ oxidoreductase | H2O + L-Histidinal + NAD+ → 2 H+ + L-histidine + NADH | cytosol | - | 0000000.0.peg.823 | -
Imidazole acetaldeyde dehydrogenase | H2O + imidazole-4-acetaldehyde + NAD+ → 2 H+ + imidazol-4-ylacetate + NADH | cytosol | 1.2.1.3 | 0000000.0.peg.1971 | -
Nforglu[c] amidohydrolase | H2O + N-Formyl-L-glutamate ⇌ Formate + L-glutamate(1-) | cytosol | 3.5.1.68 | 0000000.0.peg.1201 | -
phosphoribosylpyrophosphate synthetase | ATP + alpha-D-Ribose 5-phosphate ⇌ AMP + H+ + 5-Phospho-alpha-D-ribose 1-diphosphate | cytosol | 2.7.6.1 | 0000000.0.peg.1735 or 0000000.0.peg.235 | -
ATP phosphoribosyltransferase | ATP + 5-Phospho-alpha-D-ribose 1-diphosphate → Diphosphate + 1-(5-Phosphoribosyl)-ATP | cytosol | 2.4.2.17 | 391904.5.peg.1377 | -
phosphoribosyl-ATP pyrophosphatase | H2O + 1-(5-Phosphoribosyl)-ATP → H+ + Diphosphate + 1-(5-Phosphoribosyl)-AMP | cytosol | 3.6.1.31 | 0000000.0.peg.1059 and 0000000.0.peg.1378 | -
phosphoribosyl-AMP cyclohydrolase | H2O + 1-(5-Phosphoribosyl)-AMP → 1-(5-Phosphoribosyl)-5-[(5-phosphoribosylamino)methylideneamino]imidazole-4-carboxamide | cytosol | 3.5.4.19 | 0000000.0.peg.1059 and 0000000.0.peg.1378 | -
1-(5-phosphoribosyl)-5-[(5-phosphoribosylamino)methylideneamino)imidazole-4-carboxamide isomerase | 1-(5-Phosphoribosyl)-5-[(5-phosphoribosylamino)methylideneamino]imidazole-4-carboxamide ⇌ 5-[(5-phospho-1-deoxyribulos-1-ylamino)methylideneamino]-1-(5-phosphoribosyl)imidazole-4-carboxamide | cytosol | 5.3.1.16 | 0000000.0.peg.828 | -
Imidazole-glycerol-3-phosphate synthase | L-glutamine + 5-[(5-phospho-1-deoxyribulos-1-ylamino)methylideneamino]-1-(5-phosphoribosyl)imidazole-4-carboxamide → 5-Amino-1-(5-Phospho-D-ribosyl)imidazole-4-carboxamide + D-erythro-1-(Imidazol-4-yl)glycerol 3-phosphate + L-glutamate(1-) + H+ | cytosol | 2.4.2.- | 391904.5.peg.827 | -
imidazoleglycerol-phosphate dehydratase | D-erythro-1-(Imidazol-4-yl)glycerol 3-phosphate → H2O + 3-(Imidazol-4-yl)-2-oxopropyl phosphate | cytosol | 4.2.1.19 | 391904.5.peg.825 | -

Subsystem: Histidine metabolism